One subsystem of Corynebacterium_SEED_model (zhangxinyuya/iCZ870), a genome-scale metabolic model of an organism or community that the file does not name: 5 reactions and 5 genes.
The model file names no subsystems; reactions are grouped by the subsystem or pathway that their identifiers have in BiGG, VMH, KEGG or MetaCyc, so a group may be only a fragment of its pathway.

reaction | equation | compartment | EC | gene rule | PMID
L tyrosine carboxy lyase tyramine forming | H+ + L-Tyrosine -> CO2 + Tyramine | cytosol_0 | 4.1.1.25, 4.1.1.28 | fig|6666666.1394842.peg.1736 | -
3 4 Dihydroxy L phenylalanine carboxy lyase | H+ + L-Dopa <-> CO2 + Dopamine | cytosol_0 | 4.1.1.25, 4.1.1.28 | fig|6666666.1394842.peg.1736 | -
Gentisate:oxygen 1,2-oxidoreductase (decyclizing) | O2 + Gentisate <-> H+ + Maleylpyruvate | cytosol_0 | 1.13.11.4 | fig|6666666.1394842.peg.3256 | -
5-Oxopent-3-ene-1,2,5-tricarboxylate carboxy-lyase | H+ + 5-Carboxy-2-oxohept-3-enedioate -> CO2 + 2-Hydroxyhepta-2,4-dienedioate | cytosol_0 | 4.1.1.68 | fig|6666666.1394842.peg.1257 | -
3,4-Dihydroxyphenylethyleneglycol:NAD+ oxidoreductase | NAD + 3,4-Dihydroxyphenylethyleneglycol <-> NADH + H+ + 3,4-Dihydroxymandelaldehyde | cytosol_0 | 1.1.1.1 | fig|6666666.1394842.peg.387 or fig|6666666.1394842.peg.2949 | -

Subsystem: Tyrosine metabolism